# Phenylalanine metabolism - Actinoplanes sp. N902-109
KEGG pathway actn00360
Organism: Actinoplanes sp. N902-109 (Prokaryotes > Bacteria > Actinomycetota > Actinoplanes)
Projected from a reference pathway through KEGG orthologs, so not all of it need apply to this organism.
Class: Metabolism > Amino acid metabolism

## Phenylacetate degradation, phenylaxetate => acetyl-CoA/succinyl-CoA (module M00878, partly present)
1) Phenylacetic acid => Phenylacetyl-CoA. ATP + Phenylacetic acid + CoA <=> AMP + Diphosphate + Phenylacetyl-CoA (R02539, EC 6.2.1.30). Catalysed by phenylacetate-CoA ligase: L083_3566.
2) Phenylacetyl-CoA => 2-(1,2-Epoxy-1,2-dihydrophenyl)acetyl-CoA. Phenylacetyl-CoA + Oxygen + NADPH + H+ <=> 2-(1,2-Epoxy-1,2-dihydrophenyl)acetyl-CoA + H2O + NADP+ (R09838, EC 1.14.13.149). Catalysed by ring-1,2-phenylacetyl-CoA epoxidase subunit PaaA: paaA (L083_4744); ring-1,2-phenylacetyl-CoA epoxidase subunit PaaB: L083_4743; ring-1,2-phenylacetyl-CoA epoxidase subunit PaaC: paaI (L083_4741); ring-1,2-phenylacetyl-CoA epoxidase subunit PaaD: paaD (L083_4742); ring-1,2-phenylacetyl-CoA epoxidase subunit PaaE: paaK (L083_4740).
3) 2-(1,2-Epoxy-1,2-dihydrophenyl)acetyl-CoA <=> 2-Oxepin-2(3H)-ylideneacetyl-CoA (R09837, EC 5.3.3.18). Catalysed by 2-(1,2-epoxy-1,2-dihydrophenyl)acetyl-CoA isomerase: chcB (L083_7627), L083_3582.
4) 2-Oxepin-2(3H)-ylideneacetyl-CoA => 3-Oxo-5,6-dehydrosuberyl-CoA semialdehyde. Reaction R09836. No gene is listed for this step.
5) 3-Oxo-5,6-dehydrosuberyl-CoA semialdehyde => 3-Oxo-5,6-dehydrosuberyl-CoA. Reaction R09820. No gene is listed for this step.
6) 3-Oxo-5,6-dehydrosuberyl-CoA => 5-Carboxy-2-pentenoyl-CoA. 3-Oxo-5,6-dehydrosuberyl-CoA + CoA <=> 5-Carboxy-2-pentenoyl-CoA + Acetyl-CoA (R09839, EC 2.3.1.223). Catalysed by 2-(1,2-epoxy-1,2-dihydrophenyl)acetyl-CoA isomerase: chcB, L083_3582.
7) 5-Carboxy-2-pentenoyl-CoA => (3S)-3-Hydroxyadipyl-CoA. 5-Carboxy-2-pentenoyl-CoA + H2O <=> (3S)-3-Hydroxyadipyl-CoA (R06942, EC 4.2.1.17). Catalysed by enoyl-CoA hydratase: L083_7012.
8) (3S)-3-Hydroxyadipyl-CoA => 3-Oxoadipyl-CoA. (3S)-3-Hydroxyadipyl-CoA + NAD+ <=> 3-Oxoadipyl-CoA + NADH + H+ (R06941, EC 1.1.1.157). Catalysed by 3-hydroxybutyryl-CoA dehydrogenase: L083_1486, L083_7052.
9) 3-Oxoadipyl-CoA => Succinyl-CoA. Reaction R00829. No gene is listed for this step.

## Further reactions
  trans-Cinnamate => cis-3-(3-Carboxyethenyl)-3,5-cyclohexadiene-1,2-diol. trans-Cinnamate + Oxygen + NADH + H+ <=> cis-3-(3-Carboxyethenyl)-3,5-cyclohexadiene-1,2-diol + NAD+ (R06783, EC 1.14.12.19). Catalysed by 3-phenylpropionate/trans-cinnamate dioxygenase ferredoxin component: L083_2177.
  2-Hydroxy-6-ketononatrienedioate => 2-Hydroxy-2,4-pentadienoate. 2-Hydroxy-6-ketononatrienedioate + H2O <=> 2-Hydroxy-2,4-pentadienoate + Fumarate (R06789, EC 3.7.1.14). Catalysed by 2-hydroxy-6-oxonona-2,4-dienedioate hydrolase: L083_2706.
  2-Hydroxy-6-oxonona-2,4-diene-1,9-dioate => Succinate + 2-Hydroxy-2,4-pentadienoate. 2-Hydroxy-2,4-pentadienoate + Succinate <=> 2-Hydroxy-6-oxonona-2,4-diene-1,9-dioate + H2O (R02603, EC 3.7.1.14). Catalysed by 2-hydroxy-6-oxonona-2,4-dienedioate hydrolase: L083_2706.
  Phenylpropanoate => cis-3-(Carboxy-ethyl)-3,5-cyclo-hexadiene-1,2-diol. Phenylpropanoate + Oxygen + NADH + H+ <=> cis-3-(Carboxy-ethyl)-3,5-cyclo-hexadiene-1,2-diol + NAD+ (R06782, EC 1.14.12.19). Catalysed by 3-phenylpropionate/trans-cinnamate dioxygenase ferredoxin component: L083_2177.
  Phenylpyruvate <=> L-Phenylalanine. L-Phenylalanine + 2-Oxoglutarate <=> Phenylpyruvate + L-Glutamate (R00694, EC 2.6.1.1, 2.6.1.9). Catalysed by aspartate aminotransferase: L083_2740; histidinol-phosphate aminotransferase: hisC (L083_2038), L083_1436, L083_7824.
  Phenylpyruvate => 2-Hydroxyphenylacetate. Phenylpyruvate + Oxygen <=> 2-Hydroxyphenylacetate + CO2 (R01372, EC 1.13.11.27). Catalysed by 4-hydroxyphenylpyruvate dioxygenase: L083_7821.
  2-Phenylacetamide => Phenylacetic acid. 2-Phenylacetamide + H2O <=> Phenylacetic acid + Ammonia (R02540, EC 3.5.1.4). Catalysed by amidase: L083_1125, L083_6244.
  L-Phenylalanine => 2-Phenylacetamide. L-Phenylalanine + Oxygen <=> 2-Phenylacetamide + CO2 (R00698, EC 1.11.1.21). Catalysed by catalase-peroxidase: katG (L083_3488).
  Phenethylamine <=> Phenylacetaldehyde. Phenethylamine + Oxygen + H2O <=> Phenylacetaldehyde + Ammonia + Hydrogen peroxide (R02613, EC 1.4.3.21, 1.4.3.4). Catalysed by monoamine oxidase: L083_4283; primary-amine oxidase: L083_3311, tynA (L083_5454).
